679190.3 (emmamglass/ProbioticsAndWomensHealth): Metabolism of xenobiotics by cytochrome P450
Organism: Hoylesella buccalis ATCC 35310
19 reactions and 1 gene.
The model file names no subsystems; reactions are grouped by the subsystem or pathway that their identifiers have in BiGG, VMH, KEGG or MetaCyc, so a group may be only a fragment of its pathway.
The model names genes by KEGG entries, such as ges:VT84_03795. These are probably homologs, not this organism's own genes.

1. glutathione-S-transferase (rxn16246_c), EC 2.5.1.18
   2,3-Epoxyaflatoxin B1 + GSH <=> Aflatoxin B1exo-8,9-epoxide-GSH  (cytosol)
   Genes: ges:VT84_03795

2. 1,1-Dichloroethylene-Epoxide:Glutathione S-(Chloroepoxyethyl)Transferase [2-(S-Glutathionyl)Acetyl-Chloride-Forming] (rxn04895_c), EC 2.5.1.18
   2,2-Dichlorooxirane + GSH <=> 2-(S-Glutathionyl)acetyl chloride + Cl- + H+  (cytosol)
   Genes: ges:VT84_03795

3. Trichloroethene:Glutathione S-(1,2-Dichlorovinyl)Transferase (rxn04903_c), EC 2.5.1.18
   TCE + GSH <=> DCVG + H+ + Cl-  (cytosol)
   Genes: ges:VT84_03795

4. 2-(S-Glutathionyl)Acetyl-Chloride:Glutathione 2-(S-Glutathionyl)Acetyltransferase (rxn07181_c), EC 2.5.1.18
   GSH + 2-(S-Glutathionyl)acetyl chloride <=> 2-(S-Glutathionyl)acetyl glutathione + H+ + Cl-  (cytosol)
   Genes: ges:VT84_03795

5. Chloroacetyl-Chloride:Glutathione S-Chloroacetyltransferase (rxn04896_c), EC 2.5.1.18
   Chloroacetyl chloride + GSH <=> S-(2-Chloroacetyl)glutathione + H+ + Cl-  (cytosol)
   Genes: ges:VT84_03795

6. 1-Nitro-5-Hydroxy-6-Glutathionyl-5,6-Dihydronaphthalene Glutathione-Lyase (Epoxide-Forming) (rxn04832_c), EC 2.5.1.18
   1-Nitronaphthalene-5,6-oxide + GSH <=> 1-Nitro-5-hydroxy-6-glutathionyl-5,6-dihydronaphthalene  (cytosol)
   Genes: ges:VT84_03795

7. 1-Nitro-7-Hydroxy-8-Glutathionyl-7,8-Dihydronaphthalene Glutathione-Lyase (Epoxide-Forming) (rxn04830_c), EC 2.5.1.18
   1-Nitronaphthalene-7,8-oxide + GSH <=> 1-Nitro-7-hydroxy-8-glutathionyl-7,8-dihydronaphthalene  (cytosol)
   Genes: ges:VT84_03795

8. 2,3-Dihydro-2-S-Glutathionyl-3-Hydroxy Bromobenzene Glutathione-Lyase (Epoxide-Forming) (rxn04873_c), EC 2.5.1.18
   Bromobenzene-2,3-oxide + GSH <=> 2,3-Dihydro-2-S-glutathionyl-3-hydroxy bromobenzene  (cytosol)
   Genes: ges:VT84_03795

9. 7,8-dihydro-7-hydroxy-8-S-glutathionyl-benzo[a]pyrene hydrolase (rxn15652_c), EC 2.5.1.18
   Benzo[a]pyrene-cis-7,8-dihydrodiol + GSH <=> 7,8-Dihydro-7-hydroxy-8-S-glutathionyl-benzo[a]pyrene + H2O  (cytosol)
   Genes: ges:VT84_03795

10. (1S)-Hydroxy-(2S)-Glutathionyl-1,2-Dihydronaphthalene Glutathione-Lyase (Epoxide-Forming) (rxn04811_c), EC 2.5.1.18
   (1S,2R)-Naphthalene epoxide + GSH <=> (1S)-Hydroxy-(2S)-glutathionyl-1,2-dihydronaphthalene  (cytosol)
   Genes: ges:VT84_03795

11. S-(2,2-Dichloro-1-Hydroxy)Ethyl-Glutathione 2,2-Dichloroacetaldehyde-Lyase (Glutathione-Forming) (rxn04894_c), EC 2.5.1.18
   2,2-Dichloroacetaldehyde + GSH <=> S-(2,2-Dichloro-1-hydroxy)ethyl glutathione  (cytosol)
   Genes: ges:VT84_03795

12. 4,5-Dihydro-4-Hydroxy-5-S-Glutathionyl-Benzo[A]Pyrene Glutathione-Lyase (Epoxide-Forming) (rxn04886_c), EC 2.5.1.18
   Benzo[a]pyrene-4,5-oxide + GSH <=> 4,5-Dihydro-4-hydroxy-5-S-glutathionyl-benzo[a]pyrene  (cytosol)
   Genes: ges:VT84_03795

13. 2-Bromoacetaldehyde:Glutathione S-(Formylmethyl)Transferase (rxn31883_c), EC 2.5.1.18
   2-Bromoacetaldehyde + GSH <=> HBr + S-(Formylmethyl)glutathione + H+  (cytosol)
   Genes: ges:VT84_03795

14. 1,2-Dibromoethane:Glutathione Ethylenetransferase (rxn32152_c), EC 2.5.1.18
   1,2-Dibromoethane + GSH <=> Glutathione episulfonium ion + H+ + 2 HBr  (cytosol)
   Genes: ges:VT84_03795

15. (1R)-Glutathionyl-(2R)-Hydroxy-1,2-Dihydronaphthalene Glutathione-Lyase (Epoxide-Forming) (rxn04810_c), EC 2.5.1.18
   GSH + (1S,2R)-Naphthalene epoxide <=> (1R)-Glutathionyl-(2R)-hydroxy-1,2-dihydronaphthalene  (cytosol)
   Genes: ges:VT84_03795

16. 3,4-Dihydro-3-Hydroxy-4-S-Glutathionyl Bromobenzene Glutathione-Lyase (Epoxide-Forming) (rxn04872_c), EC 2.5.1.18
   Bromobenzene-3,4-oxide + GSH <=> 3,4-Dihydro-3-hydroxy-4-S-glutathionyl bromobenzene  (cytosol)
   Genes: ges:VT84_03795

17. 1-Nitro-5-Glutathionyl-6-Hydroxy-5,6-Dihydronaphthalene Glutathione-Lyase (Epoxide-Forming) (rxn04833_c), EC 2.5.1.18
   GSH + 1-Nitronaphthalene-5,6-oxide <=> 1-Nitro-5-glutathionyl-6-hydroxy-5,6-dihydronaphthalene  (cytosol)
   Genes: ges:VT84_03795

18. (1R)-Hydroxy-(2R)-Glutathionyl-1,2-Dihydronaphthalene Glutathione-Lyase (Epoxide-Forming) (rxn04809_c), EC 2.5.1.18
   (1R,2S)-Naphthalene epoxide + GSH <=> (1R)-Hydroxy-(2R)-glutathionyl-1,2-dihydronaphthalene  (cytosol)
   Genes: ges:VT84_03795

19. 1-Nitro-7-Glutathionyl-8-Hydroxy-7,8-Dihydronaphthalene Glutathione-Lyase (Epoxide-Forming) (rxn04831_c), EC 2.5.1.18
   GSH + 1-Nitronaphthalene-7,8-oxide <=> 1-Nitro-7-glutathionyl-8-hydroxy-7,8-dihydronaphthalene  (cytosol)
   Genes: ges:VT84_03795